CACIA_model_kbase (C-CoMP-STC/GEM-utilities): Pyruvate metabolism
Organism: an organism or community that the file does not name
6 reactions and 10 genes.
The model file names no subsystems; reactions are grouped by the subsystem or pathway that their identifiers have in BiGG, VMH, KEGG or MetaCyc, so a group may be only a fragment of its pathway.

1. (R)-S-Lactoylglutathione methylglyoxal-lyase (isomerizing), EC 4.4.1.5
   (R)-S-Lactoylglutathione <-> GSH + 2-Oxopropanal  (cytosol)
   Genes: kb|g.220339.CDS.2517 and kb|g.220339.CDS.3690 and kb|g.220339.CDS.1056

2. S-(2-Hydroxyacyl)glutathione hydrolase, EC 3.1.2.6
   H2O + (R)-S-Lactoylglutathione <-> H+ + GSH + D-Lactate  (cytosol)
   Genes: kb|g.220339.CDS.1337

3. (S)-lactaldehyde:NAD+ oxidoreductase, EC 1.2.1.21, 1.2.1.22, 1.2.1.-
   L-Lactaldehyde + H2O + NAD <-> 2 H+ + L-Lactate + NADH  (cytosol)
   Genes: (kb|g.220339.CDS.2279 and kb|g.220339.CDS.2583) or kb|g.220339.CDS.1743

4. L-Malate glyoxylate-lyase (CoA-acetylating), EC 2.3.3.9, 4.1.3.2
   L-Malate + H+ + CoA <-> H2O + Glyoxalate + Acetyl-CoA  (cytosol)
   Genes: kb|g.220339.CDS.2898

5. (S)-Malate:NADP+ oxidoreductase(oxaloacetate-decarboxylating), EC 1.1.1.40
   L-Malate + NADP <-> Pyruvate + CO2 + NADPH  (cytosol)
   Genes: kb|g.220339.CDS.1832

6. ATP:pyruvate,orthophosphate phosphotransferase, EC 2.7.9.1
   H+ + ATP + Pyruvate + Phosphate <-> AMP + PPi + Phosphoenolpyruvate  (cytosol)
   Genes: kb|g.220339.CDS.2160